# Cardiolipin Biosynthesis CL(i-13:0/i-13:0/i-19:0/25:0) (SMP0496626)

Organism: Mus musculus
Category: Metabolite Pathway / Metabolic

## Summary
Cardiolipin (CL) is an important component of the inner mitochondrial membrane where it constitutes about 20% of the total lipid composition. It is essential for the optimal function of numerous enzymes that are involved in mitochondrial energy metabolism (Wikipedia). Cardiolipin biosynthesis occurs mainly in the mitochondria, but there also exists an alternative synthesis route for CDP-diacylglycerol that takes place in the endoplasmic reticulum. This second route may supplement this pathway. All membrane-localized enzymes are coloured dark green in the image. First, dihydroxyacetone phosphate (or glycerone phosphate) from glycolysis is used by the cytosolic enzyme glycerol-3-phosphate dehydrogenase [NAD(+)] to synthesize sn-glycerol 3-phosphate. Second, the mitochondrial outer membrane enzyme glycerol-3-phosphate acyltransferase esterifies an acyl-group to the sn-1 position of sn-glycerol 3-phosphate to form 1-acyl-sn-glycerol 3-phosphate (lysophosphatidic acid or LPA). Third, the enzyme 1-acyl-sn-glycerol-3-phosphate acyltransferase converts LPA into phosphatidic acid (PA or 1,2-diacyl-sn-glycerol 3-phosphate) by esterifying an acyl-group to the sn-2 position of the glycerol backbone. PA is then transferred to the inner mitochondrial membrane to continue cardiolipin synthesis. Fourth, magnesium-dependent phosphatidate cytidylyltransferase catalyzes the conversion of PA into CDP-diacylglycerol. Fifth, CDP-diacylglycerol--glycerol-3-phosphate 3-phosphatidyltransferase synthesizes phosphatidylglycerophosphate (PGP). Sixth, phosphatidylglycerophosphatase and protein-tyrosine phosphatase dephosphorylates PGP to form phosphatidylglycerol (PG). Last, cardiolipin synthase catalyzes the synthesis of cardiolipin by transferring a phosphatidyl group from a second CDP-diacylglycerol to PG. It requires a divalent metal cation cofactor.

## Proteins
Glycerol-3-phosphate dehydrogenase [NAD(+)], cytoplasmic (Gpd1, P13707); Glycerol-3-phosphate dehydrogenase [NAD(+)], cytoplasmic (Gpd1, Q5DTS5); 1-Acyl-sn-glycerol-3-phosphate acyltransferase epsilon (Agpat5, Q9D1E8); 1-acyl-sn-glycerol-3-phosphate acyltransferase epsilon (Agpat5, Q8CGN6); Phosphatidate cytidylyltransferase 2 (Cds2, Q99L43); Phosphatidate cytidylyltransferase 2 (Cds2, Q6NSU1); CDP-diacylglycerol--glycerol-3-phosphate 3-phosphatidyltransferase, mitochondrial (Pgs1, Q8BHF7); CDP-diacylglycerol--glycerol-3-phosphate 3-phosphatidyltransferase, mitochondrial (Pgs1, Q8R4R7); Phosphatidylglycerophosphatase and protein-tyrosine phosphatase 1 (Ptpmt1, Q66GT5); Phosphatidylglycerophosphatase and protein-tyrosine phosphatase 1 (Ptpmt1, Q9D622); Glycerol-3-phosphate acyltransferase; Cardiolipin synthase

## Genes in the diagram
Gpam, Crls1

## Metabolites
CDP-DG(i-13:0/i-13:0); Coenzyme A; Cytidine monophosphate; Cytidine triphosphate; Dihydroxyacetone phosphate; Glycerol 3-phosphate; Hydrogen Ion; Isotridecanoyl-CoA; LysoPA(i-13:0/0:0); NAD; NADH; PA(i-13:0/i-13:0); PG(16:0/16:0); PGP(i-13:0/i-13:0); Phosphate; Pyrophosphate; Water

## Reactions among these elements
1. Dihydroxyacetone phosphate + NADH => Glycerol 3-phosphate + NAD; catalyst: Glycerol-3-phosphate dehydrogenase [NAD(+)], cytoplasmic (Gpd1)
2. Isotridecanoyl-CoA + Glycerol 3-phosphate => Coenzyme A + LysoPA(i-13:0/0:0); catalyst: Glycerol-3-phosphate acyltransferase
3. LysoPA(i-13:0/0:0) + Isotridecanoyl-CoA => PA(i-13:0/i-13:0) + Coenzyme A; catalyst: 1-Acyl-sn-glycerol-3-phosphate acyltransferase epsilon
4. Cytidine triphosphate + PA(i-13:0/i-13:0) => Pyrophosphate + CDP-DG(i-13:0/i-13:0); catalyst: Phosphatidate cytidylyltransferase 2
5. CDP-DG(i-13:0/i-13:0) + Glycerol 3-phosphate => PGP(i-13:0/i-13:0) + Cytidine monophosphate; catalyst: CDP-diacylglycerol--glycerol-3-phosphate 3-phosphatidyltransferase, mitochondrial

## References
PMID 3027100, PMID 3755721, PMID 3015943, PMID 1721057, PMID 16682971, PMID 16141072